Path2Models BMID000000140307: Benzoate degradation
Organism: Streptococcus pneumoniae (strain ATCC BAA-255 / R6)
4 reactions and 4 genes.
The model assigns no subsystems; reactions are grouped by the KEGG pathway of their KEGG reaction, so a group may be only a fragment of its pathway. Arrows are two-way because the pipeline did not curate directions.

reaction | equation | compartment | EC | gene rule | PMID
R05586 | CoA + 3-oxopimeloyl-CoA(5-) ⇌ acetyl-CoA(4-) + glutaryl-CoA(5-) | intracellular | 2.3.1.- | spr0927 | -
acetaldehyde:NAD+ oxidoreductase (CoA-acetylating) | H(+) + NADH(2-) + acetyl-CoA(4-) ⇌ CoA + acetaldehyde + NAD(+) | intracellular | 1.2.1.10 | spr1837 or MetaCyc_GJC8_1888_MONOMER | -
(S)-3-Hydroxybutanoyl-CoA hydro-lyase | H2O + crotonoyl-CoA(4-) ⇌ (S)-3-hydroxybutanoyl-CoA(4-) | intracellular | 4.2.1.-, 4.2.1.116, 4.2.1.17, 4.2.1.55 | - | -
R03966 | (3E)-2-oxohex-3-enedioate ⇌ (3E)-2-oxohex-3-enedioate | intracellular | 5.3.2.-, 5.3.2.6 | spr0921 | -